Pathway: Biosynthesis of amino acids - Homalodisca vitripennis (glassy-winged sharpshooter)
KEGG pathway hvi01230
Organism: Homalodisca vitripennis (glassy-winged sharpshooter) (Eukaryotes > Animals > Insects > other Insecta)
The steps and any description are KEGG's general ones. This genome's genes are matched to them by orthology.
Class: Pathway map

This map presents a modular architecture of the biosynthesis pathways of twenty amino acids, which may be viewed as consisting of the core part and its extensions. The core part is the KEGG module for conversion of three-carbon compounds from glyceraldehyde-3P to pyruvate, together with the pathways around serine and glycine. This KEGG module is the most conserved one in the KEGG MODULE database and is found in almost all the completely sequenced genomes. The extensions are the pathways containing the reaction modules RM001, RM033, RM032, and RM002 for biosynthesis of branched-chain amino acids (left) and basic amino acids (bottom), and the pathways for biosynthesis of histidine and aromatic amino acids (top right). It is interesting to note that the so-called essential amino acids that cannot be synthesized in human and other organisms generally appear in these extensions. Furthermore, the bottom extension of basic amino acids appears to be most divergent containing multiple pathways for lysine biosynthesis and multiple gene sets for arginine biosynthesis.

Glycolysis, core module involving three-carbon compounds (module M00002, complete in this genome):
1. Glycerone phosphate <=> D-Glyceraldehyde 3-phosphate. D-Glyceraldehyde 3-phosphate <=> Glycerone phosphate (R01015, EC 5.3.1.1). Catalysed by triosephosphate isomerase (TIM): Tpi (124360182).
2. D-Glyceraldehyde 3-phosphate <=> 3-Phospho-D-glyceroyl phosphate. D-Glyceraldehyde 3-phosphate + Orthophosphate + NAD+ <=> 3-Phospho-D-glyceroyl phosphate + NADH + H+ (R01061, EC 1.2.1.12). Catalysed by glyceraldehyde 3-phosphate dehydrogenase (phosphorylating): 124362542, 124362544.
3. 3-Phospho-D-glyceroyl phosphate <=> 3-Phospho-D-glycerate. ATP + 3-Phospho-D-glycerate <=> ADP + 3-Phospho-D-glyceroyl phosphate (R01512, EC 2.7.2.3). Catalysed by phosphoglycerate kinase: Pgk (124369272), 124371595.
4. 3-Phospho-D-glycerate <=> 2-Phospho-D-glycerate. 2-Phospho-D-glycerate <=> 3-Phospho-D-glycerate (R01518, EC 5.4.2.11). Catalysed by 2,3-bisphosphoglycerate-dependent phosphoglycerate mutase: 124352698, 124366517.
5. 2-Phospho-D-glycerate <=> Phosphoenolpyruvate. 2-Phospho-D-glycerate <=> Phosphoenolpyruvate + H2O (R00658, EC 4.2.1.11). Catalysed by enolase 1/2/3: Eno (124366304).
6. Phosphoenolpyruvate => Pyruvate. ATP + Pyruvate <=> ADP + Phosphoenolpyruvate (R00200, EC 2.7.1.40). Catalysed by pyruvate kinase: 124364156, 124365290.

Pentose phosphate pathway, non-oxidative phase, fructose-6P => ribose-5P (module M00007, complete in this genome):
1. D-Fructose 6-phosphate + D-Glyceraldehyde 3-phosphate <=> D-Erythrose 4-phosphate + D-Xylulose 5-phosphate (R01067, EC 2.2.1.1). Catalysed by transketolase: 124369991.
2. D-Erythrose 4-phosphate + D-Fructose 6-phosphate <=> Sedoheptulose 7-phosphate + D-Glyceraldehyde 3-phosphate. Sedoheptulose 7-phosphate + D-Glyceraldehyde 3-phosphate <=> D-Erythrose 4-phosphate + D-Fructose 6-phosphate (R08575, EC 2.2.1.2). Catalysed by transaldolase: Taldo (124357982).
3. Sedoheptulose 7-phosphate + D-Glyceraldehyde 3-phosphate <=> D-Ribose 5-phosphate + D-Xylulose 5-phosphate (R01641, EC 2.2.1.1). Catalysed by transketolase: 124369991.
4. D-Xylulose 5-phosphate <=> D-Ribulose 5-phosphate. D-Ribulose 5-phosphate <=> D-Xylulose 5-phosphate (R01529, EC 5.1.3.1). Catalysed by ribulose-phosphate 3-epimerase: Rpe (124368906).
5. D-Ribulose 5-phosphate <=> D-Ribose 5-phosphate. D-Ribose 5-phosphate <=> D-Ribulose 5-phosphate (R01056, EC 5.3.1.6). Catalysed by ribose 5-phosphate isomerase A: Rpi (124372869).

Citrate cycle, first carbon oxidation, oxaloacetate => 2-oxoglutarate (module M00010, complete in this genome):
1. Oxaloacetate + Acetyl-CoA => Citrate. Citrate + CoA <=> Acetyl-CoA + H2O + Oxaloacetate (R00351, EC 2.3.3.1). Catalysed by citrate synthase: kdn (124360483).
2. Citrate => Isocitrate. Citrate <=> cis-Aconitate + H2O (R01325, EC 4.2.1.3). Catalysed by aconitate hydratase: 124352865, 124355634. Then: Isocitrate <=> cis-Aconitate + H2O (R01900, EC 4.2.1.3). Catalysed by aconitate hydratase: 124352865, 124355634. Alternatively: Citrate <=> Isocitrate (R01324, EC 4.2.1.3). Catalysed by aconitate hydratase: 124352865, 124355634.
3. Isocitrate => 2-Oxoglutarate. Isocitrate + NADP+ <=> Oxalosuccinate + NADPH + H+ (R01899, EC 1.1.1.42). Catalysed by isocitrate dehydrogenase: 124359571, Idh (124361822). Then: Oxalosuccinate <=> 2-Oxoglutarate + CO2 (R00268, EC 1.1.1.42). Catalysed by isocitrate dehydrogenase: 124359571, Idh. Alternatively: Isocitrate + NADP+ <=> 2-Oxoglutarate + CO2 + NADPH + H+ (R00267, EC 1.1.1.42). Catalysed by isocitrate dehydrogenase: 124359571, Idh. Alternatively: Isocitrate + NAD+ <=> 2-Oxoglutarate + CO2 + NADH + H+ (R00709, EC 1.1.1.41). Catalysed by isocitrate dehydrogenase (NAD+): Idh3b (124359152), 124363784, Idh3a (124365736), Idh3g (124370018).

Proline biosynthesis, glutamate => proline (module M00015, complete in this genome):
1. L-Glutamate => L-Glutamyl 5-phosphate. ATP + L-Glutamate <=> ADP + L-Glutamyl 5-phosphate (R00239, EC 2.7.2.11). Catalysed by delta-1-pyrroline-5-carboxylate synthetase: P5CS (124371627).
2. L-Glutamyl 5-phosphate => L-Glutamate 5-semialdehyde. L-Glutamate 5-semialdehyde + Orthophosphate + NADP+ <=> L-Glutamyl 5-phosphate + NADPH + H+ (R03313, EC 1.2.1.41). Catalysed by delta-1-pyrroline-5-carboxylate synthetase: P5CS.
3. L-Glutamate 5-semialdehyde => (S)-1-Pyrroline-5-carboxylate. L-Glutamate 5-semialdehyde <=> (S)-1-Pyrroline-5-carboxylate + H2O (R03314). Non-enzymatic.
4. (S)-1-Pyrroline-5-carboxylate => L-Proline. L-Proline + NADP+ <=> (S)-1-Pyrroline-5-carboxylate + NADPH + H+ (R01251, EC 1.5.1.2). Catalysed by pyrroline-5-carboxylate reductase: P5cr-2 (124363053), 124363483.

Cysteine biosynthesis, homocysteine + serine => cysteine (module M00338, complete in this genome):
1. L-Serine + L-Homocysteine => L-Cystathionine. L-Serine + L-Homocysteine <=> L-Cystathionine + H2O (R01290, EC 4.2.1.22). Catalysed by cystathionine beta-synthase: 124371914.
2. L-Cystathionine => L-Cysteine. L-Cystathionine + H2O <=> L-Cysteine + Ammonia + 2-Oxobutanoate (R01001, EC 4.4.1.1). Catalysed by cystathionine gamma-lyase: 124364181, 124364188.

Serine biosynthesis, glycerate-3P => serine (module M00020, partly present):
1. 3-Phospho-D-glycerate <=> 3-Phosphonooxypyruvate. Reaction R01513. No gene is listed for this step.
2. 3-Phosphonooxypyruvate <=> O-Phospho-L-serine. O-Phospho-L-serine + 2-Oxoglutarate <=> 3-Phosphonooxypyruvate + L-Glutamate (R04173, EC 2.6.1.52). Catalysed by phosphoserine aminotransferase: 124366372.
3. O-Phospho-L-serine => L-Serine. O-Phospho-L-serine + H2O <=> L-Serine + Orthophosphate (R00582, EC 3.1.3.3). Catalysed by phosphoserine phosphatase: aay (124367517).

Further reactions:
* L-Threonine => 2-Oxobutanoate. L-Threonine <=> 2-Oxobutanoate + Ammonia (R00996, EC 4.3.1.19). Catalysed by threonine dehydratase: 124366338, 124366441, 124366485.
* L-Methionine => S-Adenosyl-L-methionine. Orthophosphate + Diphosphate + S-Adenosyl-L-methionine <=> ATP + L-Methionine + H2O (R00177, EC 2.5.1.6). Catalysed by S-adenosylmethionine synthetase: 124353136, 124355138.
* N-Acetylornithine => L-Ornithine. N-Acetylornithine + H2O <=> Acetate + L-Ornithine (R00669, EC 3.5.1.14). Catalysed by aminoacylase: 124363400, 124365598, 124367718, 124371492.
* Carbamoyl phosphate + L-Ornithine => L-Citrulline. Carbamoyl phosphate + L-Ornithine <=> Orthophosphate + L-Citrulline (R01398, EC 2.1.3.3). Catalysed by ornithine carbamoyltransferase: 124358935.
* L-Arginine => L-Ornithine + Urea. L-Arginine + H2O <=> L-Ornithine + Urea (R00551, EC 3.5.3.1). Catalysed by arginase: arg (124356739).
* D-Fructose 6-phosphate <=> D-Fructose 1,6-bisphosphate. ATP + D-Fructose 6-phosphate <=> ADP + D-Fructose 1,6-bisphosphate (R00756, EC 2.7.1.11). Catalysed by 6-phosphofructokinase 1: Pfk (124362718).
* D-Fructose 1,6-bisphosphate <=> D-Glyceraldehyde 3-phosphate. D-Fructose 1,6-bisphosphate <=> Glycerone phosphate + D-Glyceraldehyde 3-phosphate (R01068, EC 4.1.2.13). Catalysed by fructose-bisphosphate aldolase, class I: 124367810, Ald1 (124368880).
* Phenylpyruvate => L-Phenylalanine. L-Phenylalanine + 2-Oxoglutarate <=> Phenylpyruvate + L-Glutamate (R00694, EC 2.6.1.1). Catalysed by aspartate aminotransferase, cytoplasmic: Got1 (124359214); aspartate aminotransferase, mitochondrial: Got2 (124364611).
* 3-(4-Hydroxyphenyl)pyruvate => L-Tyrosine. L-Tyrosine + 2-Oxoglutarate <=> 3-(4-Hydroxyphenyl)pyruvate + L-Glutamate (R00734, EC 2.6.1.1). Catalysed by aspartate aminotransferase, cytoplasmic: Got1; aspartate aminotransferase, mitochondrial: Got2.
* D-Ribose 5-phosphate => 5-Phospho-alpha-D-ribose 1-diphosphate. ATP + D-Ribose 5-phosphate <=> AMP + 5-Phospho-alpha-D-ribose 1-diphosphate (R01049, EC 2.7.6.1). Catalysed by ribose-phosphate pyrophosphokinase: Prps (124356608).
* Pyruvate => Oxaloacetate. ATP + Pyruvate + HCO3- <=> ADP + Orthophosphate + Oxaloacetate (R00344, EC 6.4.1.1). Catalysed by pyruvate carboxylase: PCB (124356944).
* L-Aspartate <=> Oxaloacetate. L-Aspartate + 2-Oxoglutarate <=> Oxaloacetate + L-Glutamate (R00355, EC 2.6.1.1). Catalysed by aspartate aminotransferase, cytoplasmic: Got1; aspartate aminotransferase, mitochondrial: Got2.
* L-Aspartate => L-Asparagine. ATP + L-Aspartate + L-Glutamine + H2O <=> AMP + Diphosphate + L-Asparagine + L-Glutamate (R00578, EC 6.3.5.4). Catalysed by asparagine synthase (glutamine-hydrolysing): AsnS (124359978).
* L-Glutamate => L-Glutamine. ATP + L-Glutamate + Ammonia <=> ADP + Orthophosphate + L-Glutamine (R00253, EC 6.3.1.2). Catalysed by glutamine synthetase: 124364571, 124370315, 124370349.
* L-Threonine <=> Glycine. L-Threonine <=> Glycine + Acetaldehyde (R00751, EC 4.1.2.48). Catalysed by threonine aldolase: 124353982, 124374681.
* Glycine <=> L-Serine. 5,10-Methylenetetrahydrofolate + Glycine + H2O <=> Tetrahydrofolate + L-Serine (R00945, EC 2.1.2.1). Catalysed by glycine hydroxymethyltransferase: 124354313, 124354314.
* L-Serine => Pyruvate. L-Serine <=> Pyruvate + Ammonia (R00220, EC 4.3.1.19). Catalysed by threonine dehydratase: 124366338, 124366441, 124366485.
* 2-Oxoglutarate <=> L-Glutamate. L-Alanine + 2-Oxoglutarate <=> Pyruvate + L-Glutamate (R00258, EC 2.6.1.2). Catalysed by alanine transaminase: 124354243, 124355584, 124371393, 124371962, 124371963, 124373884, 124373886.
* (S)-1-Pyrroline-5-carboxylate => L-Proline. L-Proline + NAD+ <=> (S)-1-Pyrroline-5-carboxylate + NADH + H+ (R01248, EC 1.5.1.2). Catalysed by pyrroline-5-carboxylate reductase: P5cr-2, 124363483.
* L-Phenylalanine => L-Tyrosine. Tetrahydrobiopterin + L-Phenylalanine + Oxygen <=> Dihydrobiopterin + L-Tyrosine + H2O (R01795, EC 1.14.16.1). Catalysed by phenylalanine-4-hydroxylase: 124362717.

Other genes on the map:
* 124358254: glutamate synthase [NADH] [K00264; EC 1.4.1.14]

Modules complete in this genome:
* Cysteine biosynthesis, homocysteine + serine => cysteine (M00338)
* Citrate cycle, first carbon oxidation, oxaloacetate => 2-oxoglutarate (M00010)
* Glycolysis, core module involving three-carbon compounds (M00002)
* PRPP biosynthesis, ribose-5P => PRPP (M00005)
* Pentose phosphate pathway, non-oxidative phase, fructose-6P => ribose-5P (M00007)
* Proline biosynthesis, glutamate => proline (M00015)
